# Biosynthesis of secondary metabolites - Staphylococcus felis (part 2 of 2)
KEGG pathway sfq01110
Organism: Staphylococcus felis (Prokaryotes > Bacteria > Bacilli > Staphylococcus)
Derived from the reference map by orthology, which does not show that the pathway is active here.
Only part of this genome's gene assignments is listed here.

[Further reactions]
  trans,trans-Farnesyl diphosphate <=> di-trans,poly-cis-Undecaprenyl diphosphate. trans,trans-Farnesyl diphosphate + 8 Isopentenyl diphosphate <=> di-trans,poly-cis-Undecaprenyl diphosphate + 8 Diphosphate (R06447, EC 2.5.1.31). Catalysed by undecaprenyl diphosphate synthase: C7J90_08095.
  trans,trans-Farnesyl diphosphate <=> all-trans-Heptaprenyl diphosphate. trans,trans-Farnesyl diphosphate + 4 Isopentenyl diphosphate <=> all-trans-Heptaprenyl diphosphate + 4 Diphosphate (R09247, EC 2.5.1.30). Catalysed by heptaprenyl diphosphate synthase component 1: C7J90_08965; heptaprenyl diphosphate synthase component 2: C7J90_08955.
  Acyl-carrier protein + Malonyl-CoA <=> Malonyl-[acyl-carrier protein]. Malonyl-CoA + Acyl-carrier protein <=> CoA + Malonyl-[acyl-carrier protein] (R01626, EC 2.3.1.39). Catalysed by [acyl-carrier-protein] S-malonyltransferase: fabD (C7J90_07935).
  Acetyl-CoA <=> Malonyl-CoA. ATP + Acetyl-CoA + HCO3- <=> ADP + Orthophosphate + Malonyl-CoA (R00742, EC 6.4.1.2). Catalysed by acetyl-CoA carboxylase, biotin carboxylase subunit: accC (C7J90_09185), C7J90_09595; acetyl-CoA carboxylase carboxyl transferase subunit alpha: C7J90_10035; acetyl-CoA carboxylase carboxyl transferase subunit beta: C7J90_10040; acetyl-CoA carboxylase biotin carboxyl carrier protein: accB (C7J90_09190), C7J90_09600.
  Acetaldehyde <=> Acetate. Acetaldehyde + NAD+ + H2O <=> Acetate + NADH + H+ (R00710, EC 1.2.1.3). Catalysed by aldehyde dehydrogenase (NAD+): C7J90_00285, C7J90_04995.
  Acetate <=> Acetyl-CoA. ATP + Acetate + CoA <=> AMP + Diphosphate + Acetyl-CoA (R00235, EC 6.2.1.1). Catalysed by acetyl-CoA synthetase: C7J90_03650, C7J90_10195.
  Malonyl-CoA <=> Dodecanoyl-[acyl-carrier protein]. Malonyl-CoA + Acetyl-CoA <=> Dodecanoyl-[acyl-carrier protein] (R11671). Catalysed by 3-oxoacyl-[acyl-carrier protein] reductase: C7J90_03430, C7J90_07940, C7J90_08200; enoyl-[acyl-carrier protein] reductase I: fabI (C7J90_06750); [acyl-carrier-protein] S-malonyltransferase: fabD.
  Oxaloacetate <=> Phosphoenolpyruvate. ATP + Oxaloacetate <=> ADP + Phosphoenolpyruvate + CO2 (R00341, EC 4.1.1.49). Catalysed by phosphoenolpyruvate carboxykinase (ATP): pckA (C7J90_10450).
  Phosphoenolpyruvate + Glycerone <=> Pyruvate + Glycerone phosphate (R01012, EC 2.7.1.121). Catalysed by phosphoenolpyruvate---glycerone phosphotransferase subunit DhaK: C7J90_04385.
  Pyruvate <=> Phosphoenolpyruvate. ATP + Pyruvate <=> ADP + Phosphoenolpyruvate (R00200, EC 2.7.1.40). Catalysed by pyruvate kinase: pyk (C7J90_10025).
  Pyruvate <=> Acetyl-CoA. Pyruvate + CoA + NAD+ <=> Acetyl-CoA + CO2 + NADH + H+ (R00209, EC 1.2.1.104). Catalysed by pyruvate dehydrogenase E1 component subunit alpha: pdhA (C7J90_07285); pyruvate dehydrogenase E1 component subunit beta: C7J90_07290; dihydrolipoyl dehydrogenase: lpdA; pyruvate dehydrogenase E2 component (dihydrolipoyllysine-residue acetyltransferase): C7J90_07295.
  Pyruvate <=> Acetyl-CoA. 2 Reduced ferredoxin + Acetyl-CoA + CO2 + 2 H+ <=> 2 Oxidized ferredoxin + Pyruvate + CoA (R01196, EC 1.2.7.11). Catalysed by 2-oxoglutarate/2-oxoacid ferredoxin oxidoreductase subunit alpha: C7J90_08255; 2-oxoglutarate/2-oxoacid ferredoxin oxidoreductase subunit beta: C7J90_08260.
  L-Tyrosine <=> 3-(4-Hydroxyphenyl)pyruvate. L-Tyrosine + 2-Oxoglutarate <=> 3-(4-Hydroxyphenyl)pyruvate + L-Glutamate (R00734, EC 2.6.1.9). Catalysed by histidinol-phosphate aminotransferase: hisC, C7J90_04335.
  Dimethylallyl diphosphate <=> tRNA containing 6-isopentenyladenosine. Dimethylallyl diphosphate + tRNA adenine <=> Diphosphate + tRNA containing 6-isopentenyladenosine (R01122, EC 2.5.1.75). Catalysed by tRNA dimethylallyltransferase: C7J90_08325.
  Dimethylallyl diphosphate <=> 1-Hydroxy-2-methyl-2-butenyl 4-diphosphate. Dimethylallyl diphosphate + 2 Oxidized ferredoxin + H2O <=> 1-Hydroxy-2-methyl-2-butenyl 4-diphosphate + 2 Reduced ferredoxin + 2 H+ (R08210, EC 1.17.7.4). Catalysed by 4-hydroxy-3-methylbut-2-en-1-yl diphosphate reductase: C7J90_09375.
  (S)-2-Acetolactate <=> (R)-Acetoin. (S)-2-Acetolactate <=> (R)-Acetoin + CO2 (R02948, EC 4.1.1.5). Catalysed by acetolactate decarboxylase: budA (C7J90_04220).
  L-Valine <=> 3-Methyl-2-oxobutanoic acid. L-Valine + H2O + NAD+ <=> 3-Methyl-2-oxobutanoic acid + Ammonia + NADH + H+ (R01434, EC 1.4.1.9). Catalysed by leucine dehydrogenase: C7J90_04910.
  L-Isoleucine <=> (S)-3-Methyl-2-oxopentanoic acid. L-Isoleucine + NAD+ + H2O <=> (S)-3-Methyl-2-oxopentanoic acid + Ammonia + NADH + H+ (R02196, EC 1.4.1.9). Catalysed by leucine dehydrogenase: C7J90_04910.
  2-Oxoglutarate <=> Succinyl-CoA. 2 Reduced ferredoxin + Succinyl-CoA + CO2 + 2 H+ <=> 2 Oxidized ferredoxin + 2-Oxoglutarate + CoA (R01197, EC 1.2.7.11, 1.2.7.3). Catalysed by 2-oxoglutarate/2-oxoacid ferredoxin oxidoreductase subunit alpha: C7J90_08255; 2-oxoglutarate/2-oxoacid ferredoxin oxidoreductase subunit beta: C7J90_08260.
  2-Oxoglutarate <=> Succinyl-CoA. 2-Oxoglutarate + CoA + NAD+ <=> Succinyl-CoA + CO2 + NADH + H+ (R08549, EC 1.2.1.105). Catalysed by 2-oxoglutarate dehydrogenase E1 component: C7J90_08730; dihydrolipoyl dehydrogenase: lpdA; 2-oxoglutarate dehydrogenase E2 component (dihydrolipoamide succinyltransferase): sucB (C7J90_08725).
  L-Glutamate <=> 2-Oxoglutarate. 2 L-Glutamate + NADP+ <=> L-Glutamine + 2-Oxoglutarate + NADPH + H+ (R00114, EC 1.4.1.13). Catalysed by glutamate synthase (NADPH) large chain: C7J90_02420; glutamate synthase (NADPH) small chain: C7J90_02415.
  Uroporphyrinogen I <=> Coproporphyrinogen I. Uroporphyrinogen I <=> Coproporphyrinogen I + 4 CO2 (R04972, EC 4.1.1.37). Catalysed by uroporphyrinogen decarboxylase: C7J90_10565.
  Coproporphyrinogen III <=> Coproporphyrin III. Coproporphyrinogen III + 3 Oxygen <=> Coproporphyrin III + 3 Hydrogen peroxide (R04178, EC 1.3.3.15). Catalysed by protoporphyrinogen/coproporphyrinogen III oxidase: C7J90_10555.
  Heme <=> Heme O. Heme + H2O + trans,trans-Farnesyl diphosphate <=> Heme O + Diphosphate (R07411, EC 2.5.1.141). Catalysed by heme o synthase: C7J90_07405.
  Heme O <=> Heme A. Heme O + H2O + 2 Acceptor <=> Heme A + 2 Reduced acceptor (R07412, EC 1.17.99.9). Catalysed by heme a synthase: C7J90_07400.
  Heme <=> 5-Oxo-delta-bilirubin. Heme + 5 Reduced acceptor + 4 Oxygen <=> 5-Oxo-delta-bilirubin + Fe2+ + Formaldehyde + 5 Acceptor + 4 H2O (R10468, EC 1.14.99.48). Catalysed by heme oxygenase (staphylobilin-producing): C7J90_04415.
  3-Phospho-D-glycerate <=> 3-Phospho-D-glyceroyl phosphate. ATP + 3-Phospho-D-glycerate <=> ADP + 3-Phospho-D-glyceroyl phosphate (R01512, EC 2.7.2.3). Catalysed by phosphoglycerate kinase: pgk (C7J90_00750).
  3-Phospho-D-glycerate <=> 3-Phosphonooxypyruvate. 3-Phospho-D-glycerate + NAD+ <=> 3-Phosphonooxypyruvate + NADH + H+ (R01513, EC 1.1.1.95). Catalysed by D-3-phosphoglycerate dehydrogenase / 2-oxoglutarate reductase: C7J90_10160.
  L-Serine <=> Pyruvate. L-Serine <=> Pyruvate + Ammonia (R00220, EC 4.3.1.17, 4.3.1.19). Catalysed by L-serine dehydratase: sdaAA (C7J90_04975), sdaAB (C7J90_04980), sdaAB (C7J90_07910), sdaAA (C7J90_07915); threonine dehydratase: C7J90_11820.
  L-Cystathionine <=> L-Cysteine. L-Cystathionine + H2O <=> L-Cysteine + Ammonia + 2-Oxobutanoate (R01001, EC 4.4.1.1). Catalysed by cystathionine gamma-lyase / homocysteine desulfhydrase: C7J90_02460.
  L-Cystathionine <=> L-Homocysteine. L-Cystathionine + H2O <=> L-Homocysteine + Ammonia + Pyruvate (R01286, EC 4.4.1.13). Catalysed by cysteine-S-conjugate beta-lyase: C7J90_02800.
  L-Homocysteine <=> L-Methionine. 5-Methyltetrahydrofolate + L-Homocysteine <=> Tetrahydrofolate + L-Methionine (R00946, EC 2.1.1.13). Catalysed by methionine synthase / methylenetetrahydrofolate reductase (NADH): C7J90_02805.
  2-(2'-Methylthio)ethylmalic acid <=> 3-(2'-Methylthio)ethylmalic acid (R08620, EC 4.2.1.170). Catalysed by 3-isopropylmalate/(R)-2-methylmalate dehydratase large subunit: leuC.
  2-Oxo-5-methylthiopentanoic acid <=> Homomethionine. 2-Oxo-5-methylthiopentanoic acid + L-Amino acid <=> Homomethionine + 2-Oxo acid (R08622, EC 2.6.1.-). Catalysed by branched-chain amino acid aminotransferase: C7J90_01875.
  L-Homocysteine <=> L-Methionine. 5-Methyltetrahydropteroyltri-L-glutamate + L-Homocysteine <=> Tetrahydropteroyltri-L-glutamate + L-Methionine (R04405, EC 2.1.1.14). Catalysed by 5-methyltetrahydropteroyltriglutamate--homocysteine methyltransferase: metE (C7J90_02810).
  D-Glycerate <=> 2-Phospho-D-glycerate. D-Glycerate + ATP <=> 2-Phospho-D-glycerate + ADP (R08572, EC 2.7.1.165). Catalysed by glycerate 2-kinase: C7J90_01025, C7J90_04895.
  2-Phospho-D-glycerate <=> Phosphoenolpyruvate. 2-Phospho-D-glycerate <=> Phosphoenolpyruvate + H2O (R00658, EC 4.2.1.11). Catalysed by enolase 1/2/3: C7J90_00735.
  2-Phospho-D-glycerate <=> 3-Phospho-D-glycerate (R01518, EC 5.4.2.11, 5.4.2.12). Catalysed by 2,3-bisphosphoglycerate-dependent phosphoglycerate mutase: gpmA (C7J90_04150); 2,3-bisphosphoglycerate-independent phosphoglycerate mutase: C7J90_00740.
  Ammonia <=> Carbamoyl phosphate. ATP + Ammonia + HCO3- <=> ADP + Carbamoyl phosphate + H2O (R00150, EC 2.7.2.2). Catalysed by carbamate kinase: arcC (C7J90_03740).
  Ammonia <=> L-Glutamine. L-Glutamine + H2O <=> L-Glutamate + Ammonia (R00256, EC 3.5.1.2, 6.3.5.5). Catalysed by carbamoyl-phosphate synthase large subunit: C7J90_07775; carbamoyl-phosphate synthase small subunit: C7J90_07770; phosphoribosylformylglycinamidine synthase subunit PurQ / glutaminase: C7J90_07145.
  L-Proline <=> (S)-1-Pyrroline-5-carboxylate. L-Proline + NAD+ <=> (S)-1-Pyrroline-5-carboxylate + NADH + H+ (R01248, EC 1.5.1.2). Catalysed by pyrroline-5-carboxylate reductase: proC (C7J90_09085).
  L-Proline <=> (S)-1-Pyrroline-5-carboxylate. L-Proline + NADP+ <=> (S)-1-Pyrroline-5-carboxylate + NADPH + H+ (R01251, EC 1.5.1.2). Catalysed by pyrroline-5-carboxylate reductase: proC.
  L-Proline <=> (S)-1-Pyrroline-5-carboxylate. L-Proline + Quinone <=> (S)-1-Pyrroline-5-carboxylate + Hydroquinone (R01253, EC 1.5.5.2). Catalysed by proline dehydrogenase: C7J90_10355.
  ATP + Glycerol <=> ADP + sn-Glycerol 3-phosphate (R00847, EC 2.7.1.30). Catalysed by glycerol kinase: glpK (C7J90_08310).
  Links D-Glyceraldehyde and D-Glycerate. D-Glyceraldehyde + NAD+ + H2O <=> D-Glycerate + NADH + H+ (R01752, EC 1.2.1.3). Catalysed by aldehyde dehydrogenase (NAD+): C7J90_00285, C7J90_04995.
  Links Triacylglycerol and 1,2-Diacyl-sn-glycerol. Triacylglycerol + H2O <=> 1,2-Diacyl-sn-glycerol + Fatty acid (R02250, EC 3.1.1.3). Catalysed by triacylglycerol lipase: C7J90_01400, C7J90_03420, C7J90_04545.
  Phosphatidate <=> CDP-diacylglycerol. CTP + Phosphatidate <=> Diphosphate + CDP-diacylglycerol (R01799, EC 2.7.7.41). Catalysed by phosphatidate cytidylyltransferase: C7J90_08100.
  Phosphatidate <=> 1-Acyl-sn-glycerol 3-phosphate. Phosphatidate + CoA <=> 1-Acyl-sn-glycerol 3-phosphate + Acyl-CoA (R02241, EC 2.3.1.51). Catalysed by 1-acyl-sn-glycerol-3-phosphate acyltransferase: C7J90_10170.
  Phosphatidylcholine <=> 1,2-Diacyl-sn-glycerol. Phosphatidylcholine + H2O <=> 1,2-Diacyl-sn-glycerol + Choline phosphate (R01312, EC 3.1.4.3). Catalysed by phospholipase C: sph (C7J90_04160).
  1,2-Diacyl-sn-glycerol <=> Phosphatidate. ATP + 1,2-Diacyl-sn-glycerol <=> ADP + Phosphatidate (R02240, EC 2.7.1.107). Catalysed by diacylglycerol kinase (ATP): C7J90_11435.
  Phosphatidylethanolamine <=> 1,2-Diacyl-sn-glycerol. Phosphatidylethanolamine + H2O <=> 1,2-Diacyl-sn-glycerol + Ethanolamine phosphate (R02052, EC 3.1.4.3). Catalysed by phospholipase C: sph.
  ADP <=> ATP. ATP + NDP <=> ADP + Nucleoside triphosphate (R00331, EC 2.7.4.6). Catalysed by nucleoside-diphosphate kinase: C7J90_08950.
  L-Ornithine <=> L-Glutamate 5-semialdehyde. L-Ornithine + 2-Oxoglutarate <=> L-Glutamate 5-semialdehyde + L-Glutamate (R00667, EC 2.6.1.13). Catalysed by ornithine--oxo-acid transaminase: C7J90_06550.
  sn-Glycerol 3-phosphate <=> Glycerone phosphate. sn-Glycerol 3-phosphate + NAD+ <=> Glycerone phosphate + NADH + H+ (R00842, EC 1.1.1.94). Catalysed by glycerol-3-phosphate dehydrogenase (NAD(P)+): C7J90_08975.
  sn-Glycerol 3-phosphate <=> Glycerone phosphate. sn-Glycerol 3-phosphate + NADP+ <=> Glycerone phosphate + NADPH + H+ (R00844, EC 1.1.1.94). Catalysed by glycerol-3-phosphate dehydrogenase (NAD(P)+): C7J90_08975.
  sn-Glycerol 3-phosphate <=> Glycerone phosphate. sn-Glycerol 3-phosphate + FAD <=> Glycerone phosphate + FADH2 (R00848, EC 1.1.5.3). Catalysed by glycerol-3-phosphate dehydrogenase: C7J90_08315.
  sn-Glycerol 3-phosphate <=> 1-Acyl-sn-glycerol 3-phosphate. Acyl phosphate + sn-Glycerol 3-phosphate <=> 1-Acyl-sn-glycerol 3-phosphate + Orthophosphate (R12241, EC 2.3.1.275). Catalysed by acyl phosphate:glycerol-3-phosphate acyltransferase: C7J90_08550.
  D-Ribulose 5-phosphate <=> D-Xylulose 5-phosphate (R01529, EC 5.1.3.1). Catalysed by ribulose-phosphate 3-epimerase: C7J90_07875.
  2-Polyprenyl-6-methoxy-1,4-benzoquinone <=> 2-Polyprenyl-3-methyl-6-methoxy-1,4-benzoquinone. 2-Polyprenyl-6-methoxy-1,4-benzoquinone + S-Adenosyl-L-methionine <=> 2-Polyprenyl-3-methyl-6-methoxy-1,4-benzoquinone + S-Adenosyl-L-homocysteine (R08774). Catalysed by demethylmenaquinone methyltransferase / 2-methoxy-6-polyprenyl-1,4-benzoquinol methylase: C7J90_08960.
  D-Fructose 6-phosphate <=> D-Fructose 1,6-bisphosphate. ATP + D-Fructose 6-phosphate <=> ADP + D-Fructose 1,6-bisphosphate (R00756, EC 2.7.1.11). Catalysed by 6-phosphofructokinase 1: pfkA (C7J90_10030).
  D-Fructose 1,6-bisphosphate <=> Glycerone phosphate + D-Glyceraldehyde 3-phosphate (R01068, EC 4.1.2.13). Catalysed by fructose-bisphosphate aldolase, class I: C7J90_04085; fructose-bisphosphate aldolase, class II: fba (C7J90_00300).
  D-Glyceraldehyde 3-phosphate <=> Glycerone phosphate (R01015, EC 5.3.1.1). Catalysed by triosephosphate isomerase (TIM): C7J90_00745.
  D-Glyceraldehyde 3-phosphate <=> 3-Phospho-D-glyceroyl phosphate. D-Glyceraldehyde 3-phosphate + Orthophosphate + NAD+ <=> 3-Phospho-D-glyceroyl phosphate + NADH + H+ (R01061, EC 1.2.1.12, 1.2.1.59). Catalysed by glyceraldehyde 3-phosphate dehydrogenase (phosphorylating): gap (C7J90_00755); glyceraldehyde-3-phosphate dehydrogenase (NAD(P)+) (phosphorylating): C7J90_09985.
  D-Glyceraldehyde 3-phosphate <=> 3-Phospho-D-glyceroyl phosphate. D-Glyceraldehyde 3-phosphate + Orthophosphate + NADP+ <=> 3-Phospho-D-glyceroyl phosphate + NADPH + H+ (R01063, EC 1.2.1.59). Catalysed by glyceraldehyde-3-phosphate dehydrogenase (NAD(P)+) (phosphorylating): C7J90_09985.
  D-Glyceraldehyde 3-phosphate + D-Fructose 6-phosphate <=> D-Erythrose 4-phosphate + D-Xylulose 5-phosphate. D-Fructose 6-phosphate + D-Glyceraldehyde 3-phosphate <=> D-Erythrose 4-phosphate + D-Xylulose 5-phosphate (R01067, EC 2.2.1.1). Catalysed by transketolase: tkt (C7J90_08485).
  D-Glyceraldehyde 3-phosphate + Sedoheptulose 7-phosphate <=> D-Xylulose 5-phosphate + D-Ribose 5-phosphate. Sedoheptulose 7-phosphate + D-Glyceraldehyde 3-phosphate <=> D-Ribose 5-phosphate + D-Xylulose 5-phosphate (R01641, EC 2.2.1.1). Catalysed by transketolase: tkt.
  D-Ribose 5-phosphate <=> 5-Phospho-alpha-D-ribose 1-diphosphate. ATP + D-Ribose 5-phosphate <=> AMP + 5-Phospho-alpha-D-ribose 1-diphosphate (R01049, EC 2.7.6.1). Catalysed by ribose-phosphate pyrophosphokinase: C7J90_02245.
  D-Ribose 5-phosphate <=> D-Ribulose 5-phosphate (R01056, EC 5.3.1.6). Catalysed by ribose 5-phosphate isomerase A: C7J90_05440.
  D-Glyceraldehyde 3-phosphate + Sedoheptulose 7-phosphate <=> D-Erythrose 4-phosphate + D-Fructose 6-phosphate. Sedoheptulose 7-phosphate + D-Glyceraldehyde 3-phosphate <=> D-Erythrose 4-phosphate + D-Fructose 6-phosphate (R08575, EC 2.2.1.2). Catalysed by transaldolase: C7J90_10415.
  D-Fructose 6-phosphate <=> D-Fructose 1,6-bisphosphate. D-Fructose 1,6-bisphosphate + H2O <=> D-Fructose 6-phosphate + Orthophosphate (R00762, EC 3.1.3.11). Catalysed by fructose-1,6-bisphosphatase III: C7J90_04875.
  2-Oxoadipate <=> Glutaryl-CoA. 2-Oxoadipate + CoA + NAD+ <=> Glutaryl-CoA + CO2 + NADH + H+ (R01933, EC 1.2.1.-). Catalysed by dihydrolipoyl dehydrogenase: lpdA; 2-oxoglutarate dehydrogenase E2 component (dihydrolipoamide succinyltransferase): sucB.
  Indole <=> L-Tryptophan. L-Serine + Indole <=> L-Tryptophan + H2O (R00674, EC 4.2.1.20). Catalysed by tryptophan synthase alpha chain: C7J90_04800; tryptophan synthase beta chain: C7J90_04795.
  2,3,4,5-Tetrahydrodipicolinate <=> N-Acetyl-L-2-amino-6-oxopimelate. 2,3,4,5-Tetrahydrodipicolinate + Acetyl-CoA + H2O <=> N-Acetyl-L-2-amino-6-oxopimelate + CoA (R04364, EC 2.3.1.89). Catalysed by tetrahydrodipicolinate N-acetyltransferase: dapD (C7J90_08650).
  L-Arginine <=> Urea + L-Ornithine. L-Arginine + H2O <=> L-Ornithine + Urea (R00551, EC 3.5.3.1). Catalysed by arginase: rocF (C7J90_03610).
  L-Arginine <=> L-Citrulline. L-Arginine + H2O <=> L-Citrulline + Ammonia (R00552, EC 3.5.3.6). Catalysed by arginine deiminase: arcA (C7J90_03755).
  Prephenate <=> 3-(4-Hydroxyphenyl)pyruvate. Prephenate + NAD+ <=> 3-(4-Hydroxyphenyl)pyruvate + CO2 + NADH + H+ (R01728, EC 1.3.1.12). Catalysed by prephenate dehydrogenase: C7J90_08600.
  Isocitrate <=> Oxalosuccinate. Isocitrate + NADP+ <=> Oxalosuccinate + NADPH + H+ (R01899, EC 1.1.1.42). Catalysed by isocitrate dehydrogenase: C7J90_10015.
  Oxalosuccinate <=> 2-Oxoglutarate. Oxalosuccinate <=> 2-Oxoglutarate + CO2 (R00268, EC 1.1.1.42). Catalysed by isocitrate dehydrogenase: C7J90_10015.
  (S)-Malate <=> Oxaloacetate. (S)-Malate + Quinone <=> Oxaloacetate + Hydroquinone (R00361, EC 1.1.5.4). Catalysed by malate dehydrogenase (quinone): mqo (C7J90_03975), mqo (C7J90_05200).
  (S)-Malate <=> Fumarate. (S)-Malate <=> Fumarate + H2O (R01082, EC 4.2.1.2). Catalysed by fumarate hydratase, class II: fumC (C7J90_10680).
  D-Glucose 1-phosphate <=> alpha-D-Glucose 6-phosphate (R00959, EC 5.4.2.2). Catalysed by phosphoglucomutase: C7J90_07020.
  alpha-D-Glucose 6-phosphate <=> beta-D-Glucose 6-phosphate (R02739, EC 5.3.1.9). Catalysed by glucose-6-phosphate isomerase: C7J90_06570.
  beta-D-Glucose 6-phosphate <=> D-Glucono-1,5-lactone 6-phosphate. beta-D-Glucose 6-phosphate + NADP+ <=> D-Glucono-1,5-lactone 6-phosphate + NADPH + H+ (R02736, EC 1.1.1.363, 1.1.1.49). Catalysed by glucose-6-phosphate 1-dehydrogenase: C7J90_09095.
  D-Glucono-1,5-lactone 6-phosphate <=> 6-Phospho-D-gluconate. D-Glucono-1,5-lactone 6-phosphate + H2O <=> 6-Phospho-D-gluconate (R02035, EC 3.1.1.31). Catalysed by 6-phosphogluconolactonase: C7J90_11545.
  6-Phospho-D-gluconate <=> D-Ribulose 5-phosphate. 6-Phospho-D-gluconate + NADP+ <=> D-Ribulose 5-phosphate + CO2 + NADPH + H+ (R01528, EC 1.1.1.44). Catalysed by 6-phosphogluconate dehydrogenase: C7J90_09105.
  6-Phospho-D-gluconate <=> D-Ribulose 5-phosphate. 6-Phospho-D-gluconate + NAD+ <=> D-Ribulose 5-phosphate + CO2 + NADH + H+ (R10221, EC 1.1.1.343). Catalysed by 6-phosphogluconate dehydrogenase: C7J90_09105.
  beta-D-Glucose 6-phosphate <=> D-Glucono-1,5-lactone 6-phosphate. beta-D-Glucose 6-phosphate + NAD+ <=> D-Glucono-1,5-lactone 6-phosphate + NADH + H+ (R10907, EC 1.1.1.363). Catalysed by glucose-6-phosphate 1-dehydrogenase: C7J90_09095.
  alpha-D-Glucose 6-phosphate <=> beta-D-Fructose 6-phosphate (R02740, EC 5.3.1.9). Catalysed by glucose-6-phosphate isomerase: C7J90_06570.
  alpha-D-Glucose 6-phosphate <=> D-Fructose 6-phosphate (R13199, EC 5.3.1.9). Catalysed by glucose-6-phosphate isomerase: C7J90_06570.
  D-Glucose 1-phosphate <=> D-Glucose 6-phosphate (R08639, EC 5.4.2.2). Catalysed by phosphoglucomutase: C7J90_07020.
  D-Glucose 6-phosphate <=> D-Glucose. ATP + D-Glucose <=> ADP + D-Glucose 6-phosphate (R00299, EC 2.7.1.2). Catalysed by glucokinase: C7J90_09285.
  D-Gluconic acid <=> 6-Phospho-D-gluconate. ATP + D-Gluconic acid <=> ADP + 6-Phospho-D-gluconate (R01737, EC 2.7.1.12). Catalysed by gluconokinase: gntK (C7J90_11585).
  D-Glucose 6-phosphate <=> D-Fructose 6-phosphate (R00771, EC 5.3.1.9). Catalysed by glucose-6-phosphate isomerase: C7J90_06570.
  1D-myo-Inositol 3-phosphate <=> myo-Inositol. 1D-myo-Inositol 3-phosphate + H2O <=> myo-Inositol + Orthophosphate (R01187, EC 3.1.3.25). Catalysed by myo-inositol-1(or 4)-monophosphatase: C7J90_05555, C7J90_07355.
  L-Homoserine <=> O-Succinyl-L-homoserine. Succinyl-CoA + L-Homoserine <=> CoA + O-Succinyl-L-homoserine (R01777, EC 2.3.1.46). Catalysed by homoserine O-acetyltransferase/O-succinyltransferase: C7J90_03040.
  O-Succinyl-L-homoserine <=> Succinate + L-Cystathionine. O-Succinyl-L-homoserine + L-Cysteine <=> L-Cystathionine + Succinate (R03260, EC 2.5.1.48). Catalysed by cystathionine gamma-synthase: C7J90_02795.
  Succinate <=> Succinyl-CoA. ATP + Succinate + CoA <=> ADP + Orthophosphate + Succinyl-CoA (R00405, EC 6.2.1.5). Catalysed by succinyl-CoA synthetase alpha subunit: C7J90_08035; succinyl-CoA synthetase beta subunit: C7J90_08030.
  Succinate <=> Fumarate. Quinone + Succinate <=> Hydroquinone + Fumarate (R02164, EC 1.3.5.1). Catalysed by succinate dehydrogenase flavoprotein subunit: C7J90_07525; succinate dehydrogenase iron-sulfur subunit: C7J90_07530.
  L-Threonine <=> 2-Oxobutanoate. L-Threonine <=> 2-Oxobutanoate + Ammonia (R00996, EC 4.3.1.19). Catalysed by threonine dehydratase: C7J90_11820.
  Fe-coproporphyrin III <=> Coproporphyrin III. Fe-coproporphyrin III + 2 H+ <=> Coproporphyrin III + Fe2+ (R11329, EC 4.99.1.9). Catalysed by protoporphyrin/coproporphyrin ferrochelatase: hemH.
  Aminofructose 6-phosphate <=> Iminoerythrose 4-phosphate. Aminofructose 6-phosphate + D-Ribose 5-phosphate <=> Iminoerythrose 4-phosphate + Sedoheptulose 7-phosphate (R06590, EC 2.2.1.1). Catalysed by transketolase: tkt.
  4,4'-Diapolycopenedial <=> 4,4'-Diapolycopene-4,4'-dioate. 4,4'-Diapolycopenedial + 2 H2O + 2 Acceptor <=> 4,4'-Diapolycopene-4,4'-dioate + 2 Reduced acceptor (R11914, EC 1.2.99.10). Catalysed by 4,4'-diapolycopenoate synthase / 4,4'-diaponeurosporenal dehydrogenase: C7J90_11540.
  AMP <=> ADP. ATP + AMP <=> 2 ADP (R00127, EC 2.7.4.3). Catalysed by adenylate kinase: C7J90_05965.
  IMP <=> 1-(5'-Phosphoribosyl)-5-formamido-4-imidazolecarboxamide. IMP + H2O <=> 1-(5'-Phosphoribosyl)-5-formamido-4-imidazolecarboxamide (R01127, EC 3.5.4.10). Catalysed by phosphoribosylaminoimidazolecarboxamide formyltransferase / IMP cyclohydrolase: purH (C7J90_07170).
  IMP <=> Xanthosine 5'-phosphate. IMP + NAD+ + H2O <=> Xanthosine 5'-phosphate + NADH + H+ (R01130, EC 1.1.1.205). Catalysed by IMP dehydrogenase: C7J90_02590.
  Xanthosine 5'-phosphate <=> Xanthine. Xanthosine 5'-phosphate + Diphosphate <=> Xanthine + 5-Phospho-alpha-D-ribose 1-diphosphate (R02142, EC 2.4.2.22, 2.4.2.8). Catalysed by hypoxanthine phosphoribosyltransferase: hpt (C7J90_02190); xanthine phosphoribosyltransferase: xpt (C7J90_02600).
  Xanthosine <=> Xanthine. Xanthosine + Orthophosphate <=> Xanthine + alpha-D-Ribose 1-phosphate (R02297, EC 2.4.2.1). Catalysed by purine-nucleoside phosphorylase: deoD (C7J90_00365), deoD (C7J90_03465).
  L-Asparagine <=> L-Aspartate. L-Asparagine + H2O <=> L-Aspartate + Ammonia (R00485, EC 3.5.1.1). Catalysed by L-asparaginase: C7J90_08995.
  Sulfate <=> Adenylyl sulfate. ATP + Sulfate <=> Diphosphate + Adenylyl sulfate (R00529, EC 2.7.7.4). Catalysed by sulfate adenylyltransferase: sat (C7J90_06395).
  (S)-Lactate <=> Pyruvate. (S)-Lactate + NAD+ <=> Pyruvate + NADH + H+ (R00703, EC 1.1.1.27). Catalysed by L-lactate dehydrogenase: C7J90_10340.
  Ethanol <=> Acetaldehyde. Ethanol + NAD+ <=> Acetaldehyde + NADH + H+ (R00754, EC 1.1.1.1). Catalysed by acetaldehyde dehydrogenase / alcohol dehydrogenase: C7J90_03455.
  5-Phosphoribosylamine <=> 5-Phospho-alpha-D-ribose 1-diphosphate. 5-Phosphoribosylamine + Diphosphate + L-Glutamate <=> L-Glutamine + 5-Phospho-alpha-D-ribose 1-diphosphate + H2O (R01072, EC 2.4.2.14). Catalysed by amidophosphoribosyltransferase: C7J90_07155.
  L-Leucine <=> 4-Methyl-2-oxopentanoate. L-Leucine + H2O + NAD+ <=> 4-Methyl-2-oxopentanoate + Ammonia + NADH + H+ (R01088, EC 1.4.1.9). Catalysed by leucine dehydrogenase: C7J90_04910.
  L-Leucine <=> 4-Methyl-2-oxopentanoate. L-Leucine + 2-Oxoglutarate <=> 4-Methyl-2-oxopentanoate + L-Glutamate (R01090, EC 2.6.1.42). Catalysed by branched-chain amino acid aminotransferase: C7J90_01875.
  alpha-D-Glucose <=> beta-D-Glucose (R01602, EC 5.1.3.3). Catalysed by aldose 1-epimerase: C7J90_05435.
  beta-D-Glucose <=> beta-D-Glucose 6-phosphate. ATP + beta-D-Glucose <=> ADP + beta-D-Glucose 6-phosphate (R01600, EC 2.7.1.2). Catalysed by glucokinase: C7J90_09285.
  Apo-[acyl-carrier protein] <=> Acyl-carrier protein. CoA + Apo-[acyl-carrier protein] <=> Adenosine 3',5'-bisphosphate + Acyl-carrier protein (R01625, EC 2.7.8.7). Catalysed by holo-[acyl-carrier protein] synthase: C7J90_00060.
  alpha-D-Glucose <=> alpha-D-Glucose 6-phosphate. ATP + alpha-D-Glucose <=> ADP + alpha-D-Glucose 6-phosphate (R01786, EC 2.7.1.2). Catalysed by glucokinase: C7J90_09285.
  Links (S)-2-Methylbutanoyl-CoA and CoA. (S)-2-Methylbutanoyl-CoA + Enzyme N6-(dihydrolipoyl)lysine <=> CoA + [Dihydrolipoyllysine-residue (2-methylpropanoyl)transferase] S-(2-methylbutanoyl)dihydrolipoyllysine (R03174, EC 2.3.1.168). Catalysed by 2-oxoisovalerate dehydrogenase E2 component (dihydrolipoyl transacylase): C7J90_09125.
  5-Phosphoribosylamine <=> 5'-Phosphoribosylglycinamide. ATP + 5-Phosphoribosylamine + Glycine <=> ADP + Orthophosphate + 5'-Phosphoribosylglycinamide (R04144, EC 6.3.4.13). Catalysed by phosphoribosylamine---glycine ligase: C7J90_07175.
  5'-Phosphoribosylglycinamide <=> 5'-Phosphoribosyl-N-formylglycinamide. 10-Formyltetrahydrofolate + 5'-Phosphoribosylglycinamide <=> Tetrahydrofolate + 5'-Phosphoribosyl-N-formylglycinamide (R04325, EC 2.1.2.2). Catalysed by phosphoribosylglycinamide formyltransferase 1: C7J90_07165.
  5'-Phosphoribosyl-N-formylglycinamide <=> 2-(Formamido)-N1-(5'-phosphoribosyl)acetamidine. ATP + 5'-Phosphoribosyl-N-formylglycinamide + L-Glutamine + H2O <=> ADP + Orthophosphate + 2-(Formamido)-N1-(5'-phosphoribosyl)acetamidine + L-Glutamate (R04463, EC 6.3.5.3). Catalysed by phosphoribosylformylglycinamidine synthase subunit PurS: C7J90_07140; phosphoribosylformylglycinamidine synthase subunit PurQ / glutaminase: C7J90_07145; phosphoribosylformylglycinamidine synthase subunit PurL: purL (C7J90_07150).
  2-(Formamido)-N1-(5'-phosphoribosyl)acetamidine <=> Aminoimidazole ribotide. ATP + 2-(Formamido)-N1-(5'-phosphoribosyl)acetamidine <=> ADP + Orthophosphate + Aminoimidazole ribotide (R04208, EC 6.3.3.1). Catalysed by phosphoribosylformylglycinamidine cyclo-ligase: C7J90_07160.
  Aminoimidazole ribotide <=> 5-Carboxyamino-1-(5-phospho-D-ribosyl)imidazole. ATP + Aminoimidazole ribotide + HCO3- <=> ADP + Orthophosphate + 5-Carboxyamino-1-(5-phospho-D-ribosyl)imidazole (R07404, EC 6.3.4.18). Catalysed by 5-(carboxyamino)imidazole ribonucleotide synthase: C7J90_07130.
  5-Carboxyamino-1-(5-phospho-D-ribosyl)imidazole <=> 1-(5-Phospho-D-ribosyl)-5-amino-4-imidazolecarboxylate (R07405, EC 5.4.99.18). Catalysed by 5-(carboxyamino)imidazole ribonucleotide mutase: purE (C7J90_07125).
  1-(5-Phospho-D-ribosyl)-5-amino-4-imidazolecarboxylate <=> 1-(5'-Phosphoribosyl)-5-amino-4-(N-succinocarboxamide)-imidazole. ATP + 1-(5-Phospho-D-ribosyl)-5-amino-4-imidazolecarboxylate + L-Aspartate <=> ADP + Orthophosphate + 1-(5'-Phosphoribosyl)-5-amino-4-(N-succinocarboxamide)-imidazole (R04591, EC 6.3.2.6). Catalysed by phosphoribosylaminoimidazole-succinocarboxamide synthase: C7J90_07135.
  1-(5'-Phosphoribosyl)-5-amino-4-(N-succinocarboxamide)-imidazole <=> 1-(5'-Phosphoribosyl)-5-amino-4-imidazolecarboxamide. 1-(5'-Phosphoribosyl)-5-amino-4-(N-succinocarboxamide)-imidazole <=> Fumarate + 1-(5'-Phosphoribosyl)-5-amino-4-imidazolecarboxamide (R04559, EC 4.3.2.2). Catalysed by adenylosuccinate lyase: C7J90_11485.
  1-(5'-Phosphoribosyl)-5-amino-4-imidazolecarboxamide <=> 1-(5'-Phosphoribosyl)-5-formamido-4-imidazolecarboxamide. 10-Formyltetrahydrofolate + 1-(5'-Phosphoribosyl)-5-amino-4-imidazolecarboxamide <=> Tetrahydrofolate + 1-(5'-Phosphoribosyl)-5-formamido-4-imidazolecarboxamide (R04560, EC 2.1.2.3). Catalysed by phosphoribosylaminoimidazolecarboxamide formyltransferase / IMP cyclohydrolase: purH.
  2-Octaprenyl-6-methoxy-1,4-benzoquinone <=> 2-Octaprenyl-3-methyl-6-methoxy-1,4-benzoquinone. 2-Octaprenyl-6-methoxy-1,4-benzoquinone + S-Adenosyl-L-methionine <=> 2-Octaprenyl-3-methyl-6-methoxy-1,4-benzoquinone + S-Adenosyl-L-homocysteine (R04990). Catalysed by demethylmenaquinone methyltransferase / 2-methoxy-6-polyprenyl-1,4-benzoquinol methylase: C7J90_08960.
  UDP-glucose <=> D-Glucose 1-phosphate. UTP + D-Glucose 1-phosphate <=> Diphosphate + UDP-glucose (R00289, EC 2.7.7.9). Catalysed by UTP--glucose-1-phosphate uridylyltransferase: galU (C7J90_05125).
  Sucrose <=> D-Fructose. Sucrose + H2O <=> D-Fructose + D-Glucose (R00801, EC 3.2.1.26). Catalysed by beta-fructofuranosidase: C7J90_11735.
  (S)-3-Methyl-2-oxopentanoic acid + Enzyme N6-(lipoyl)lysine <=> [Dihydrolipoyllysine-residue (2-methylpropanoyl)transferase] S-(2-methylbutanoyl)dihydrolipoyllysine + CO2 (R04225, EC 1.2.4.4). Catalysed by 2-oxoisovalerate dehydrogenase E1 component subunit alpha: C7J90_09135; 2-oxoisovalerate dehydrogenase E1 component subunit beta: C7J90_09130.
  Enzyme N6-(dihydrolipoyl)lysine + NAD+ <=> Enzyme N6-(lipoyl)lysine + NADH + H+ (R07618, EC 1.8.1.4). Catalysed by dihydrolipoyl dehydrogenase: lpdA.

[Other genes on the map]
  C7J90_11510: nitric oxide synthase [K00491; EC 1.14.14.47]
  C7J90_02500: pyruvate, phosphate dikinase [K01006; EC 2.7.9.1]
  C7J90_07930: phosphate acyltransferase PlsX [K03621; EC 2.3.1.274]

[Modules complete in this genome]
  Valine/isoleucine biosynthesis, pyruvate => valine / 2-oxobutanoate => isoleucine (M00019)
  Cysteine biosynthesis, serine => cysteine (M00021)
  Shikimate pathway, phosphoenolpyruvate + erythrose-4P => chorismate (M00022)
  Tryptophan biosynthesis, chorismate => tryptophan (M00023)
  Riboflavin biosynthesis, plants and bacteria, GTP => riboflavin/FMN/FAD (M00125)
  C10-C20 isoprenoid biosynthesis, bacteria (M00364)
  Menaquinone biosynthesis, chorismate (+ polyprenyl-PP) => menaquinol (M00116)
  Pantothenate biosynthesis, valine/L-aspartate => pantothenate (M00119)
  Threonine biosynthesis, aspartate => homoserine => threonine (M00018)
  C5 isoprenoid biosynthesis, non-mevalonate pathway (M00096)
  Leucine biosynthesis, 2-oxoisovalerate => 2-oxoisocaproate (M00432)
  Siroheme biosynthesis, glutamyl-tRNA => siroheme (M00846)
  Staphyloferrin A biosynthesis, L-ornithine => staphyloferrin A (M00876)
